Reactions with no subsystem in Cereibacter sphaeroides (part 3 of 5)
Subsystem of model_compartment_cleaned (CRISPR-CARB/Rhodobacter_sphaeroides_GEMs), a genome-scale metabolic model of Cereibacter sphaeroides. It holds 943 reactions and 749 genes.

reaction | equation | compartment | EC | gene rule | PMID
RXN0074_c: L ornithine ammonia lyase cyclizing L proline forming | Ornithine_c → NH3_c + L Proline c | cytosol | 4.3.1.12 | RSP_0854 | - Closed in the default model.
RXN0795_c: UTP ammonia ligase ADP forming | ATP_c + NH3_c + UTP_c → ADP_c + CTP_c + 2 H_c + Phosphate_c | cytosol | 6.3.4.2 | RSP_0368 | -
RXN0371_c: CTP phosphatidate cytidyltransferase | 1 2 diacyl sn glycerol 3 phosphate c + CTP_c + H_c → CDP diacylglycerol c + PPi_c | cytosol | 2.7.7.41 | RSP_2708 | -
RXN0384_c: CDP diacylglycerol choline O phosphatidyltransferase | CDP diacylglycerol c + Choline_c → CMP_c + H_c + Lecithin_c | cytosol | 2.7.8.24 | RSP_0565 | -
RXN0792_c: ATP CMP phosphotransferase | ATP_c + CMP_c → ADP_c + CDP_c | cytosol | 2.7.4.14 | RSP_2705 | -
RXN0778_c: 2 Deoxycytidine diphosphate oxidized thioredoxin 2 oxidoreductase | dCDP_c + H2O_c + Oxidized thioredoxin ⇌ CDP_c + Reduced thioredoxin | cytosol | 1.17.4.1 | RSP_2495 or RSP_3547 | -
RXN0167_c: O3 acetyl L serine thiosulfate 2 amino 2 carboxyethyltransferase reducing L cysteine forming | O Acetyl L serine c + Reduced thioredoxin + H2S2O3_c → Acetate_c + L Cysteine c + H_c + Sulfite_c + Oxidized thioredoxin | cytosol | 2.5.1.47 | RSP_4161 or RSP_2431 | -
RXN1707_c: 2S 2 hydroxy 2 methylbutanedioate pyruvate lyase | Citramalate ⇌ Acetate_c + Pyruvate_c | cytosol | - | unknown gene | -
RXN1720_c: Butanoyl CoA acetate CoA transferase | Acetate_c + Butyryl CoA c ⇌ Acetyl CoA c + Butyrate_c | cytosol | 2.8.3.8 | RSP_1914 and RSP_1913 | -
RXN0297_c: acetyl CoA propanoyl CoA 2 C acetyltransferase | Acetyl CoA c + Propionyl CoA c ⇌ 2 Methylacetoacetyl CoA c + CoA_c | cytosol | 2.3.1.16 | RSP_3536 | -
RXN1048_c: 2S 3S 3 hydroxy 2 methylbutanoyl CoA NAD oxidoreductase | 2 methyl 3 hydroxy butyryl CoA c + NAD_c ⇌ 2 Methylacetoacetyl CoA c + 2 H_c + NADH_c | cytosol | 1.1.1.35 | RSP_2196 | -
RXN0310_c: 2S 3S 3 Hydroxy 2 methylbutanoyl CoA hydro liase | 2 methyl 3 hydroxy butyryl CoA c ⇌ Tiglyl CoA c + H2O_c + H_c | cytosol | 4.2.1.17 | RSP_2196 | -
RXN0257_c: S 2 methylbutanoyl CoA acceptor 2 3 oxidoreductase | 2 Methylbutyryl CoA c + FAD_c ⇌ Tiglyl CoA c + FADH2_c | cytosol | 1.3.99.12 | RSP_0156 | -
RXN0120_c: CustomReaction | Rhodovibrin + FAD_c ⇌ Hydroxyspirilloxanthin + FADH2_c | cytosol | - | RSP_0266 | -
RXN0135_c: rxn07355 | Hydroxyspirilloxanthin + S Adenosyl L methionine c ⇌ Spirilloxanthin + S Adenosyl homocysteine c | cytosol | 2.1.1.- | RSP_0264 | -
RXN0133_c: CustomReaction | Chloroxanthin + S Adenosyl L methionine c ⇌ Methoxyneurosporene + S Adenosyl homocysteine c | cytosol | - | RSP_0264 | -
RXN0134_c: rxn07360 | 3 4 Dihydrorhodovibrin c + S Adenosyl L methionine c ⇌ 3 4 3 4 Tetrahydrospirilloxanthin c + S Adenosyl homocysteine c | cytosol | 2.1.1.- | RSP_0264 | -
RXN1425_c: CustomReaction | 3 4 3 4 Tetrahydrospirilloxanthin c → | cytosol | - | unknown gene | -
RXN0136_c: rxn07352 | 3 4 Dehydrorhodopin c + S Adenosyl L methionine c ⇌ Anhydrorhodovibrin + S Adenosyl homocysteine c | cytosol | 2.1.1.- | RSP_0264 | -
RXN0126_c: rxn07353 | Anhydrorhodovibrin + H2O_c ⇌ Rhodovibrin | cytosol | - | RSP_0267 | -
RXN0137_c: rxn07358 | Rhodopin + S Adenosyl L methionine c ⇌ 3 4 Dihydroanhydrorhodovibrin c + S Adenosyl homocysteine c | cytosol | 2.1.1.- | RSP_0264 | -
RXN0127_c: rxn07359 | 3 4 Dihydroanhydrorhodovibrin c + H2O_c ⇌ 3 4 Dihydrorhodovibrin c | cytosol | - | RSP_0267 | -
RXN0364_c: S Adenosyl L methionine phosphatidylethanolamine N methyltransferase | S Adenosyl L methionine c + Phosphatidylethanolamine_c ⇌ S Adenosyl homocysteine c + Phosphatidyl N methylethanolamine c | cytosol | 2.1.1.17 | RSP_0721 | -
RXN0365_c: S Adenosyl L methionine phosphatidyl N methylethanolamine N methyltransferase | S Adenosyl L methionine c + Phosphatidyl N methylethanolamine c ⇌ S Adenosyl homocysteine c + Phosphatidyl N dimethylethanolamine c | cytosol | 2.1.1.71 | RSP_0721 | -
RXN0366_c: S Adenosyl L methionine phosphatidyl N dimethylethanolamine N methyltransferase | S Adenosyl L methionine c + Phosphatidyl N dimethylethanolamine c ⇌ S Adenosyl homocysteine c + Lecithin_c | cytosol | 2.1.1.71 | RSP_0721 | -
RXN0370_c: S adenosylmethionine diacylglycerylhomoserine N methyltransferase diacylglyceryl N N N trimethylhomoserine forming | CPD0623 + 3 S Adenosyl L methionine c ⇌ CPD0624 + 3 S Adenosyl homocysteine c | cytosol | - | RSP_0857 | -
RXN0640_c: S adenosyl L methionine uroporphyrin III C methyltransferase | 2 S Adenosyl L methionine c + H_c + UroporphyrinogenIII_c ⇌ 2 S Adenosyl homocysteine c + Precorrin 2 c | cytosol | 2.1.1.107 | RSP_1944 | -
RXN0641_c: S adenosyl L methionine precorrin 4 C20 methyltransferase | S Adenosyl L methionine c + Precorrin 2 c ⇌ S Adenosyl homocysteine c + Precorrin 3A c | cytosol | 2.1.1.130 | RSP_2826 | -
RXN0642_c: S adenosyl L methionine precorrin 3B C17 methyltransferase | S Adenosyl L methionine c + Precorrin 3B c ⇌ S Adenosyl homocysteine c + H_c + Precorrin 4 c | cytosol | 2.1.1.131 | RSP_2824 | -
RXN0643_c: S adenosyl L methionine precorrin 4 C11 methyltransferase | S Adenosyl L methionine c + Precorrin 4 c ⇌ S Adenosyl homocysteine c + Precorrin 5 c | cytosol | 2.1.1.133 | RSP_2821 | -
RXN0646_c: S Adenosyl L methionine 1 precorrin 6Y C5 15 methyltransferase | 2 S Adenosyl L methionine c + Precorrin 6B c ⇌ 2 S Adenosyl homocysteine c + CO2_c + H_c + Precorrin 8 c | cytosol | 2.1.1.132 | RSP_2823 | -
RXN0662_c: S adenosyl L methionine magnesium protoporphyrin IX | S Adenosyl L methionine c + Mg protoporphyrin IX c ⇌ Mg Protoporphyrin IX 13 monomethyl ester c + S Adenosyl homocysteine c | cytosol | 2.1.1.11 | RSP_0289 | -
RXN0663_c: magnesium protoporphyrin IX 13 monomethyl ester NADPH oxygen oxidoreductase hydroxylating | Mg Protoporphyrin IX 13 monomethyl ester c + H_c + NADPH_c + O2_c → 131 Hydroxy Mg protoporphyrin IX 13 monomethyl ester c + H2O_c + NADP_c | cytosol | 1.14.13.81 | RSP_0294 | -
RXN0670_c: magnesium protoporphyrin IX 13 monomethyl ester NADPH oxygen oxidoreductase hydroxylating | 131 Hydroxy Mg protoporphyrin IX 13 monomethyl ester c + H_c + NADPH_c + O2_c → 131 Oxo Mg protoporphyrin IX 13 monomethyl ester c + 2 H2O_c + NADP_c | cytosol | 1.14.13.81 | RSP_0294 | -
RXN0671_c: magnesium protoporphyrin IX 13 monomethyl ester NADPH oxygen oxidoreductase hydroxylating | 131 Oxo Mg protoporphyrin IX 13 monomethyl ester c + NADPH_c + O2_c → Divinylprotochlorophyllide + 2 H2O_c + NADP_c | cytosol | 1.14.13.81 | RSP_0294 | -
RXN0635_c: chlorophyllide a NADP oxidoreductase | Divinylprotochlorophyllide + H_c + NADPH_c ⇌ Protochlorophyllide + NADP_c | cytosol | 1.3.1.75 | RSP_0280 | -
RXN0328_c: 5 6 7 8 tetrahydrofolate NADP oxidoreductase | NADP_c + Tetrahydrofolate_c ⇌ Dihydrofolate_c + H_c + NADPH_c | cytosol | 1.5.1.3 | RSP_0389 | -
RXN0330_c: dihydrofolate NAD oxidoreductase | Dihydrofolate_c + NADP_c ⇌ Folate_c + H_c + NADPH_c | cytosol | 1.5.1.3 | RSP_0389 | -
RXN0329_c: 5 6 7 8 tetrahydrofolate NAD oxidoreductase | Folate_c + 2 H_c + 2 NADPH_c → 2 NADP_c + Tetrahydrofolate_c | cytosol | 1.5.1.3 | RSP_0389 | -
RXN0348_c: GDP L fucose NADP 4 oxidoreductase 3 5 epimerizing | GDP L fucose c + NADP_c ⇌ GDP 4 dehydro D rhamnose c + H_c + NADPH_c | cytosol | 1.1.1.271 | RSP_4108 | -
RXN0323_c: 10 Formyltetrahydrofolate amidohydrolase | 10 Formyltetrahydrofolate c + H2O_c ⇌ Formate_c + H_c + Tetrahydrofolate_c | cytosol | 3.5.1.10 | RSP_0944 | -
RXN0322_c: Formate tetrahydrofolate ligase ADP forming | ATP_c + Formate_c + Tetrahydrofolate_c → 10 Formyltetrahydrofolate c + ADP_c + Phosphate_c | cytosol | 3.5.4.9 | RSP_0663 | -
RXN0063_c: 10 Formyltetrahydrofolate L methionyl tRNA N formyltransferase | 10 Formyltetrahydrofolate c + L Methionyl tRNA c → N Formylmethionyl tRNA c + H_c + Tetrahydrofolate_c | cytosol | 2.1.2.9 | RSP_0875 | -
RXN0336_c: 5 10 Methenyltetrahydrofolate 5 hydrolase decyclizing | H2O_c + 5 10 Methenyltetrahydrofolate c ⇌ 10 Formyltetrahydrofolate c + H_c | cytosol | 3.5.4.9 | RSP_0661 | -
RXN0702_c: 10 Formyltetrahydrofolate 5 phosphoribosylglycinamide formyltransferase | 10 Formyltetrahydrofolate c + GAR_c ⇌ N Formyl GAR c + H_c + Tetrahydrofolate_c | cytosol | 2.1.2.2 | RSP_1970 | -
RXN0341_c: D arabinitol NAD 2 oxidoreductase D ribulose forming | D Lyxitol c + NAD_c ⇌ H_c + NADH_c + D Ribulose c | cytosol | 1.1.1.250 | RSP_0096 | -
RXN0359_c: glutathione NAD oxidoreductase | 2 GSH_c + NADP_c ⇌ Oxidized glutathione c + H_c + NADPH_c | cytosol | 1.8.1.7 | RSP_0358 | -
RXN0372_c: Phsophatidyl L serine carboxy lyase | H_c + ps BS c → CO2_c + Phosphatidylethanolamine_c | cytosol | 4.1.1.65 | RSP_0719 | -
RXN0387_c: glycine lipoylprotein oxidoreductase decarboxylating and acceptor aminomethylating | Glycine_c + Lipoylprotein_c ⇌ S Aminomethyldihydrolipoylprotein c + CO2_c | cytosol | 1.4.4.2 | RSP_2195 | -
RXN0401_c: S aminomethyldihydrolipoylprotein 6S tetrahydrofolate aminomethyltransferase ammonia forming | S Aminomethyldihydrolipoylprotein c + H_c + Tetrahydrofolate_c → Dihydrolipolprotein_c + 5 10 Methylenetetrahydrofolate c + NH3_c | cytosol | 2.1.2.10 | RSP_2193 | -
RXN0816_c: dihydrolipoylprotein NAD oxidoreductase | Dihydrolipolprotein_c + NAD_c ⇌ H_c + Lipoylprotein_c + NADH_c | cytosol | 1.8.1.4 | RSP_2968 or RSP_0962 | -
RXN0377_c: Phosphatidylcholine_phosphatidohydrolase | H2O_c + Lecithin_c ⇌ 1 2 diacyl sn glycerol 3 phosphate c + Choline_c + H_c | cytosol | 3.1.4.4 | RSP_0113 | -
RXN0375_c: acyl CoA 1 acyl sn glycerol 3 phosphate 2 O acyltransferase | 1 2 diacyl sn glycerol 3 phosphate c + CoA_c ⇌ 1 Acyl sn glycerol 3 phosphate c + Acyl CoA c | cytosol | 2.3.1.51 | RSP_0735 or RSP_3827 | -
RXN0363_c: acyl CoA sn glycerol 3 phosphate 1 O acyltransferase | Acyl CoA c + Glycerol 3 phosphate c ⇌ 1 Acyl sn glycerol 3 phosphate c + CoA_c | cytosol | 2.3.1.15 | RSP_2613 | -
RXN0298_c: 3 methylcrotonyl CoA acetyl CoA C acyltransferase | 5 Methyl 3 oxo 4 hexenoyl CoA c + CoA_c ⇌ Dimethylacryloyl CoA c + Acetyl CoA c | cytosol | 2.3.1.16 | RSP_3536 | -
RXN0308_c: 3 Hydroxyisopentyl CoA hydro lyase | 3 Hydroxyisovaleryl CoA c ⇌ Dimethylacryloyl CoA c + H2O_c | cytosol | 4.2.1.17 | RSP_2196 | -
RXN1058_c: 3 methylbutanoyl CoA acceptor oxidoreductase | FAD_c + Isovaleryl CoA c ⇌ Dimethylacryloyl CoA c + FADH2_c + H_c | cytosol | 1.3.99.3 | RSP_2506 | -
RXN0121_c: CustomReaction | Rhodopin + FAD_c ⇌ 3 4 Dehydrorhodopin c + FADH2_c | cytosol | - | RSP_0266 | -
RXN0251_c: Hexanoyl CoA acceptor 2 3 oxidoreductase | FAD_c + Hexanoyl CoA c ⇌ FADH2_c + 2E Hexenoyl CoA c | cytosol | 1.3.99.13 | RSP_0156 or RSP_1679 | -
RXN0252_c: Palmitoyl CoA oxygen 2 oxidoreductase | FAD_c + Palmitoyl CoA c ⇌ FADH2_c + 2E Hexadecenoyl CoA c | cytosol | 1.3.99.13 | RSP_0156 | -
RXN0253_c: Tetradecanoyl CoA acceptor 2 3 oxidoreductase | FAD_c + Myristoyl CoA c ⇌ FADH2_c + 2E Tetradecenoyl CoA c | cytosol | 1.3.99.13 | RSP_0156 | -
RXN0254_c: Lauroyl CoA acceptor 2 3 oxidoreductase | Lauroyl CoA c + FAD_c ⇌ FADH2_c + 2E Dodecenoyl CoA c | cytosol | 1.3.99.13 | RSP_0156 | -
RXN0255_c: Decanoyl CoA acceptor 2 3 oxidoreductase | Decanoyl CoA c + FAD_c ⇌ 2E Decenoyl CoA c + FADH2_c | cytosol | 1.3.99.13 | RSP_0156 | -
RXN0304_c: S Hydroxydecanoyl CoA hydro lyase | S Hydroxydecanoyl CoA c ⇌ 2E Decenoyl CoA c + H2O_c | cytosol | 4.2.1.74 | RSP_2196 | -
RXN0079_c: Agmatine_amidinohydrolase | Agmatine_c + H2O_c ⇌ Putrescine_c + Urea_c | cytosol | 3.5.3.11 | RSP_3743 or RSP_2909 | -
RXN1343_c: carboxyspermidine NADP oxidoreductase | L Aspartate4 semialdehyde c + H_c + NADPH_c + Putrescine_c ⇌ CPD0914 + H2O_c + NADP_c | cytosol | - | unknown gene | -
RXN0083_c: rxn05124 | gamma L Glutamylputrescine c + H2O_c + O2_c → gamma glutamyl gamma butyraldehyde c + H2O2_c + NH3_c | cytosol | 1.4.3.- | RSP_0378 | -
RXN0360_c: glutathione hydrogen peroxide oxidoreductase | 2 GSH_c + H2O2_c → Oxidized glutathione c + 2 H2O_c | cytosol | 1.11.1.9 | RSP_2389 | -
RXN0112_c: 2 Phosphoglycolate phosphohydrolase | 2 Phosphoglycolate c + H2O_c → Glycolate_c + Phosphate_c | cytosol | 3.1.3.18 | RSP_1278 or RSP_0412 or RSP_2504 | -
RXN0426_c: Glycolate oxygen 2 oxidoreductase | Glycolate_c + O2_c → Glyoxylate_c + H2O2_c | cytosol | 1.1.3.15 | RSP_1018 and RSP_1019 and RSP_1020 | -
RXN0393_c: L Serine glyoxylate aminotransferase | Glyoxylate_c + L Serine c ⇌ Glycine_c + Hydroxypyruvate_c | cytosol | 2.6.1.45 | RSP_0245 | -
RXN0392_c: 5 10 Methylenetetrahydrofolate glycine hydroxymethyltransferase | Glycine_c + H2O_c + 5 10 Methylenetetrahydrofolate c ⇌ L Serine c + Tetrahydrofolate_c | cytosol | 2.1.2.1 | RSP_0823 | -
RXN0060_c: L Serine tRNASer ligase AMP forming | ATP_c + L Serine c + tRNASer_c → AMP_c + PPi_c + L Seryl tRNASer c | cytosol | 6.1.1.11 | RSP_1795 and (RSP_4302 or RSP_4306 or RSP_4308 or RSP_4318) | -
RXN0486_c: Nicotinate D ribonucleotide diphosphate phosphoribosyltransferase | Nicotinate ribonucleotide c + PPi_c ⇌ H_c + Niacin_c + PRPP_c | cytosol | 2.4.2.11 | RSP_1367 | -
RXN0385_c: L Homoserine NAD oxidoreductase | L Homoserine c + NADP_c ⇌ L Aspartate4 semialdehyde c + H_c + NADPH_c | cytosol | 1.1.1.3 | RSP_0403 | -
RXN0464_c: L Aspartate 4 semialdehyde hydro lyase adding pyruvate and | L Aspartate4 semialdehyde c + Pyruvate_c → Dihydrodipicolinate_c + 2 H2O_c + H_c | cytosol | 4.2.1.52 | RSP_0882 | -
RXN0465_c: 2 3 4 5 Tetrahydrodipicolinate NAD oxidoreductase | NAD_c + tetrahydrodipicolinate_c ⇌ Dihydrodipicolinate_c + H_c + NADH_c | cytosol | 1.3.1.26 | RSP_1105 | -
RXN0400_c: S Aminomethyldihydrolipoylprotein 6S tetrahydrofolate | H2O_c + 5 10 Methenyltetrahydrofolate c ⇌ 5 Formyltetrahydrofolate c + H_c | cytosol | 2.1.2.10 | RSP_2193 | -
RXN0513_c: 5 Formyltetrahydrofolate cyclo ligase ADP forming | 5 Formyltetrahydrofolate c + ATP_c → ADP_c + 5 10 Methenyltetrahydrofolate c + Phosphate_c | cytosol | 6.3.3.2 | RSP_1898 | -
RXN0431_c: 5 10 methylenetetrahydrofolate NADP oxidoreductase | 5 10 Methylenetetrahydrofolate c + NADP_c ⇌ 5 10 Methenyltetrahydrofolate c + NADPH_c | cytosol | 1.5.1.5 | RSP_0661 | -
RXN0428_c: glycolate NADP oxidoreductase | Glycolate_c + NADP_c ⇌ Glyoxylate_c + H_c + NADPH_c | cytosol | 1.1.1.79 | RSP_3442 | -
RXN0568_c: 4 hydroxy 2 oxoglutarate glyoxylate lyase pyruvate forming | 4 Hydroxy 2 oxoglutarate c ⇌ Glyoxylate_c + Pyruvate_c | cytosol | 4.1.1.3 | RSP_2645 | -
RXN0688_c: methylmalonyl CoA carboxy lyase | Glyoxylate_c + Propionyl CoA c ⇌ L erythro 3 Methylmalyl CoA c | cytosol | - | RSP_1771 | -
RXN0689_c: malonyl CoA carboxy lyase acetyl CoA forming | Malyl CoA c ⇌ Acetyl CoA c + Glyoxylate_c | cytosol | 4.1.3.24 | RSP_1771 | -
RXN0299_c: 7 methyl 3 oxo 6 octenoyl CoA acetyl CoA C acyltransferase | 7 Methyl 3 oxo 6 octenoyl CoA c + CoA_c ⇌ 5 Methylhex 4 enoyl CoA c + Acetyl CoA c | cytosol | 2.3.1.16 | RSP_3536 | -
RXN0260_c: rxn07881 | 5 Methylhex 4 enoyl CoA c + FAD_c ⇌ 2E 5 Methylhexa 2 4 dienoyl CoA c + FADH2_c | cytosol | 1.3.99.- | RSP_3182 or RSP_2199 or RSP_0742 | -
RXN0311_c: 3 hydroxy 5 methylhex 4 enoyl CoA hydro lyase | 2E 5 Methylhexa 2 4 dienoyl CoA c + H2O_c ⇌ 3 Hydroxy 5 methylhex 4 enoyl CoA c | cytosol | 4.2.1.17 | RSP_2196 | -
RXN1050_c: 3 hydroxy 5 methylhex 4 enoyl CoA NAD oxidoreductase | 3 Hydroxy 5 methylhex 4 enoyl CoA c + NAD_c ⇌ 5 Methyl 3 oxo 4 hexenoyl CoA c + H_c + NADH_c | cytosol | 1.1.1.35 | RSP_2196 | -
RXN0404_c: p cumic alcohol NAD oxidoreductase | Betaine aldehyde c + H2O_c + NAD_c ⇌ BET_c + 2 H_c + NADH_c | cytosol | 1.2.1.8 | RSP_2183 | -
RXN1294_c: Trimethylaminoacetate L homosysteine S methyltransferase | BET_c + Homocysteine_c → Dimethylglycine_c + L Methionine c | cytosol | 2.1.1.5 | unknown gene | -
RXN0405_c: N N dimethylglycine acceptor oxidoreductase demethylating | Dimethylglycine_c + FAD_c + H2O_c ⇌ FADH2_c + Formaldehyde_c + Sarcosine_c | cytosol | 1.5.99.2 | RSP_3566 | -
RXN0256_c: Octanoyl CoA oxygen 2 oxidoreductase | FAD_c + Octanoyl CoA c ⇌ FADH2_c + 2E Octenoyl CoA c | cytosol | 1.3.99.13 | RSP_0156 | -
RXN0258_c: Propanoyl CoA acceptor 2 3 oxidoreductase | FAD_c + Propionyl CoA c ⇌ Acrylyl CoA c + FADH2_c | cytosol | 1.3.99.3 | RSP_1434 | -
RXN0312_c: 3 Hydroxypropionyl CoA hydro lyase | 3 Hydroxypropanoyl CoA c ⇌ Acrylyl CoA c + H2O_c | cytosol | 4.2.1.17 | RSP_2196 | -
RXN1071_c: CustomReaction | Acrylyl CoA c + CO2_c + NADPH_c → D methylmalonyl CoA c + NADP_c | cytosol | - | RSP_0960 | -
RXN0683_c: methylmalonyl CoA 2 epimerase | L methylmalonyl CoA c ⇌ D methylmalonyl CoA c | cytosol | 5.1.99.1 | RSP_0812 | -
RXN0477_c: 5 methyltetrahydrofolate NADP oxidoreductase | 5 Methyltetrahydrofolate c + NADP_c ⇌ 2 H_c + 5 10 Methylenetetrahydrofolate c + NADPH_c | cytosol | 1.7.99.5 | RSP_2172 | -
RXN0408_c: L 2 amino 3 oxobutanoate decarboxylation spontaneous | L 2 Amino acetoacetate c + H_c → Aminoacetone_c + CO2_c | cytosol | - | unknown gene | -
RXN0409_c: 1 Aminopropan 2 ol NAD oxidoreductase | 1 Aminopropan 2 ol c + NAD_c ⇌ Aminoacetone_c + NADH_c | cytosol | 1.1.1.75 | unknown gene | -
RXN0423_c: meso tartaric acid NAD oxidoreductase | NAD_c + meso Tartrate c ⇌ H_c + NADH_c + Oxaloglycolate_c | cytosol | 1.1.1.93 | RSP_3389 or RSP_3388 or RSP_4031 | -
RXN0411_c: GTP pyruvate 2 O phosphotransferase | GDP_c + H_c + Phosphoenolpyruvate_c → GTP_c + Pyruvate_c | cytosol | 2.7.1.40 | RSP_1766 or RSP_1848 | -
RXN0740_c: GTP diphosphohydrolase diphosphate forming | GTP_c + H2O_c → GMP_c + H_c + PPi_c | cytosol | 3.6.1.19 | RSP_2912 | -
RXN0712_c: GMP diphosphate 5 phospho alpha D ribosyltransferase | GMP_c + PPi_c ⇌ Guanine_c + PRPP_c | cytosol | 2.4.2.7 | RSP_1836 or RSP_2786 or RSP_2342 | -
RXN0724_c: guanosine phosphate alpha D ribosyltransferase | Guanosine_c + Phosphate_c ⇌ Guanine_c + Ribose 1 phosphate c | cytosol | 2.4.2.15 | RSP_2207 | -
RXN0726_c: Deoxyguanosine orthophosphate ribosyltransferase | Deoxyguanosine_c + Phosphate_c ⇌ deoxyribose 1 phosphate c + Guanine_c | cytosol | 2.4.2.4 | RSP_2207 | -
RXN0728_c: Deoxyinosine orthophosphate ribosyltransferase | Deoxyinosine_c + Phosphate_c ⇌ deoxyribose 1 phosphate c + HYXN_c | cytosol | 2.4.2.4 | RSP_2207 | -
RXN0769_c: deoxyuridine orthophosphate 2 deoxy D ribosyltransferase | Deoxyuridine_c + Phosphate_c ⇌ deoxyribose 1 phosphate c + Uracil_c | cytosol | 2.4.2.4 | RSP_2207 or RSP_1595 | -
RXN0808_c: thymidine phosphate deoxy alpha D ribosyltransferase | Phosphate_c + Thymidine_c ⇌ deoxyribose 1 phosphate c + Thymine_c | cytosol | 2.4.2.4 | RSP_1595 | -
RXN1077_c: 5 6 Dihydrouracil NADP oxidoreductase | Dihydrothymine_c + NADP_c ⇌ H_c + NADPH_c + Thymine_c | cytosol | 1.3.1.2 | RSP_0187 | -
RXN0413_c: dGTP pyruvate 2 O phosphotransferase | dGDP_c + H_c + Phosphoenolpyruvate_c → dGTP_c + Pyruvate_c | cytosol | 2.7.1.40 | RSP_1766 or RSP_1848 | -
RXN0742_c: 2 Deoxyguanosine 5 triphosphate diphosphohydrolase | dGTP_c + H2O_c → dGMP_c + H_c + PPi_c | cytosol | 3.6.1.19 | RSP_2912 | -
RXN0718_c: 2 Deoxyguanosine 5 monophosphate phosphohydrolase | dGMP_c + H2O_c → Deoxyguanosine_c + Phosphate_c | cytosol | 3.1.3.5 | RSP_2545 | -
RXN0752_c: dGTP_triphosphohydrolase | dGTP_c + H2O_c ⇌ Deoxyguanosine_c + Triphosphate_c | cytosol | 3.1.5.1 | RSP_1621 or RSP_3644 or RSP_2659 | -
RXN0650_c: ATP cobIalamin Co beta adenosyltransferase | ATP_c + Cobinamide_c + H_c ⇌ Adenosyl cobinamide c + Triphosphate_c | cytosol | 2.5.1.17 | RSP_2831 | -
RXN0674_c: adenosylcobinamide_amidohydrolase | Adenosyl cobinamide c + H2O_c → Adenosylcobyric acid c + 1 Aminopropan 2 ol c + H_c | cytosol | 3.5.1.90 | RSP_2406 | -
RXN0654_c: adenosylcobyric acid R 1 aminopropan 2 ol ligase ADP forming | Adenosylcobyric acid c + 1 Aminopropan 2 ol c + ATP_c → Adenosyl cobinamide c + ADP_c + Phosphate_c | cytosol | 6.3.1.10 | RSP_0430 | -
RXN0483_c: N Ribosylnicotinamide orthophosphate ribosyltransferase | Phosphate_c + N Ribosylnicotinamide c → H_c + Nicotinamide_c + Ribose 1 phosphate c | cytosol | 2.4.2.1 | RSP_2207 | -
RXN0424_c: R Tartaric acid NAD oxidoreductase | NAD_c + Tartrate_c ⇌ H_c + NADH_c + Oxaloglycolate_c | cytosol | 1.1.1.93 | RSP_3389 or RSP_3388 or RSP_4031 | -
RXN0441_c: L Histidinol NAD oxidoreductase | H2O_c + L Histidinol c + 2 NAD_c ⇌ 3 H_c + L Histidine c + 2 NADH_c | cytosol | 1.1.1.23 | RSP_0632 or RSP_2155 | -
RXN0448_c: protein N6 octanoyllysine sulfur sulfurtransferase | Protein N6 octanoyllysine c + 2 S Adenosyl L methionine c + 2 H_c + 2 S_c → Protein N6 lipoyllysine c + 2 5 Deoxyadenosine c + 2 L Methionine c | cytosol | 2.8.1.8 | RSP_2783 | -
RXN0062_c: L Methionine tRNAMet ligase AMP forming | ATP_c + L Methionine c + tRNAMet_c → AMP_c + L Methionyl tRNA c + PPi_c | cytosol | 6.1.1.10 | RSP_0425 and (RSP_4303 or RSP_4307 or RSP_4315 or RSP_4351 or RSP_4356) | -
RXN0487_c: ATP nicotinate ribonucleotide adenylyltransferase | ATP_c + H_c + Nicotinate ribonucleotide c ⇌ Deamido NAD c + PPi_c | cytosol | 2.7.7.1 | RSP_0586 | -
RXN0491_c: Deamino NAD nucleotidohydrolase | Deamido NAD c + H2O_c → AMP_c + 2 H_c + Nicotinate ribonucleotide c | cytosol | 3.6.1.22 | RSP_0708 | -
RXN0455_c: UDP 2 3 bis3 hydroxytetradecanoyl beta D glucosamine 2 3 bis 3 hydroxytetradecanoyl beta D glucosaminyl 1 phosphate | Lipid X c + UDP 2 3 bis3 hydroxytetradecanoylglucosamine c ⇌ H_c + Lipid A disaccharide c + UDP_c | cytosol | 2.4.1.182 | RSP_2716 | -
RXN0461_c: Endotoxin Synthesis lauroyl transferase | ACP + H_c + Lauroyl KDO2 lipid IVA c ⇌ Dodecanoyl ACP c + kdo2 lipid iva c | cytosol | 2.3.1.- | RSP_2219 | -
RXN0469_c: meso 2 6 diaminoheptanedioate carboxy lyase L lysine forming | meso 2 6 Diaminopimelate c + H_c → CO2_c + L Lysine c | cytosol | 4.1.1.20 | RSP_0729 | -
RXN0496_c: carbonate hydro lyase carbon dioxide forming | H_c + H2CO3_c ⇌ CO2_c + H2O_c | cytosol | 4.2.1.1 | RSP_1377 | -
RXN0622_c: Uroporphyrinogen III carboxy lyase | 4 H_c + UroporphyrinogenIII_c ⇌ 4 CO2_c + CoproporphyrinogenIII_c | cytosol | 4.1.1.37 | RSP_0680 | -
RXN0628_c: Uroporphyrinogen I carboxy lyase | 4 H_c + UroporphyrinogenI_c ⇌ 4 CO2_c + CoproporphyrinogenI_c | cytosol | 4.1.1.37 | RSP_0680 | -
RXN1033_c: pyruvate pyruvate acetaldehydetransferase decarboxylating | ALCTT_c + CO2_c ⇌ H_c + 2 Pyruvate_c | cytosol | 4.1.3.18 | RSP_2637 and (RSP_2636 or RSP_3284 or RSP_3155) | -
RXN0474_c: S hydroxymethylglutathione dehydrogenase | S Hydroxymethylglutathione c + NAD_c ⇌ S Formylglutathione c + H_c + NADH_c | cytosol | 1.1.1.284 | RSP_2576 | -
RXN0476_c: S Formylglutathione hydrolase | S Formylglutathione c + H2O_c ⇌ Formate_c + GSH_c + H_c | cytosol | 3.1.2.12 | RSP_0852 | -
RXN0430_c: Formate NAD oxidoreductase | Formate_c + NAD_c → CO2_c + NADH_c | cytosol | 1.2.1.2 | (RSP_1078 and RSP_1079 and RSP_1080 and RSP_1082) or (RSP_1078 and RSP_1079 and RSP_1082 and RSP_1821) | -
RXN1044_c: 2R 3S 3 methylmalate NAD oxidoreductase | 2 Oxobutyrate c + CO2_c + NADH_c ⇌ D erythro 3 Methylmalate c + NAD_c | cytosol | - | RSP_0859 | -
RXN1032_c: rxn02751 | Citraconate + H2O_c ⇌ D erythro 3 Methylmalate c | cytosol | - | RSP_0863 and RSP_0862 | -
RXN0399_c: L Threonine NAD oxidoreductase | NAD_c + L Threonine c → L 2 Amino acetoacetate c + H_c + NADH_c | cytosol | 1.1.1.103 | RSP_2377 | -
RXN0398_c: Acetyl CoA glycine C acetyltransferase | Acetyl CoA c + Glycine_c ⇌ L 2 Amino acetoacetate c + CoA_c | cytosol | 2.3.1.29 | RSP_2376 | -
RXN0447_c: Palmitate CoA ligase AMP forming | ATP_c + CoA_c + Palmitate_c → AMP_c + Palmitoyl CoA c + PPi_c | cytosol | 6.2.1.3 | RSP_2279 or RSP_2255 | -
RXN0488_c: ATP nicotinate ribonucleotide adenylyltransferase | ATP_c + H_c + Nicotinamide ribonucleotide c ⇌ NAD_c + PPi_c | cytosol | 2.7.7.1 | RSP_0586 | -
RXN0402_c: glycine_synthase | Glycine_c + NAD_c + Tetrahydrofolate_c → CO2_c + 5 10 Methylenetetrahydrofolate c + NADH_c + NH3_c | cytosol | 2.1.2.10 | RSP_2193 | -
RXN1052_c: 3 methyl 2 oxobutanoate dihydrolipoyllysine residue | 3 Methyl 2 oxobutanoate c + H_c + Lipoamide_c ⇌ S 2 Methylpropionyl dihydrolipoamide c + CO2_c | cytosol | 1.2.4.4 | RSP_1294 | -
RXN1056_c: 2 methylpropanoyl CoA enzyme N6 dihydrolipoyllysine S 2 methylpropanoyltransferase | Dihydrolipoamide_c + Isobutyryl CoA c ⇌ S 2 Methylpropionyl dihydrolipoamide c + CoA_c + H_c | cytosol | 2.3.1.168 | unknown gene | -
RXN0466_c: Succinyl CoA 2 3 4 5 tetrahydropyridine 2 6 dicarboxylate | H2O_c + Succinyl CoA c + tetrahydrodipicolinate_c ⇌ CoA_c + N Succinyl L 2 amino 6 oxopimelate c | cytosol | 2.3.1.117 | RSP_1131 | -
RXN0533_c: CoA apo acyl carrier protein pantetheinephosphotransferase | apo ACP c + CoA_c ⇌ ACP + H_c + Adenosine 3 5 bisphosphate c | cytosol | 2.7.8.7 | RSP_1673 | -
RXN1344_c: Oleoyl acyl carrier protein hydrolase C18 0 | H2O_c + Stearoyl acyl carrier protein c ⇌ ACP + 2 H_c + Octadecanoate (n-C18:0) | cytosol | 3.1.2.14 | unknown gene | -
RXN1347_c: Oleoyl acyl carrier protein hydrolase C16 1 | hexadecenoyl acyl carrier protein c + H2O_c ⇌ ACP + Palmitoleic_acid + H_c | cytosol | 3.1.2.- | unknown gene | -
RXN1348_c: Oleoyl acyl carrier protein hydrolase C18 1 | CPD1227 + H2O_c ⇌ ACP + Vaccenic_acid + 2 H_c | cytosol | - | unknown gene | -
RXN1351_c: Long chain carboxylate CoA ligase AMP forming | Vaccenic_acid + ATP_c + CoA_c → Acyl CoA c + AMP_c + PPi_c | cytosol | - | RSP_2279 | -
RXN0521_c: diphosphate_phosphohydrolase | H2O_c + PPi_c → H_c + 2 Phosphate_c | cytosol | 3.6.1.1 | RSP_2307 | -
RXN0484_c: N ribosylnicotinamide ribohydrolase | H2O_c + N Ribosylnicotinamide c ⇌ H_c + Nicotinamide_c + D Ribose c | cytosol | 3.2.2.1 | RSP_2914 | -
RXN0501_c: nitrous oxide acceptor oxidoreductase NO forming | H_c + NADH_c + 2 NO_c → H2O_c + Nitrous oxide c + NAD_c | cytosol | 1.7.99.7 | RSP_0321 and RSP_0322 and RSP_0323 and RSP_0324 | -
RXN0125_c: rxn07350 | Lycopene + H2O_c ⇌ Rhodopin | cytosol | - | RSP_0267 | -
RXN0148_c: S malate hydro lyase fumarate forming | L Malate c ⇌ Fumarate_c + H2O_c | cytosol | 4.2.1.2 | RSP_2138 | -
RXN0149_c: ATP L methionine S adenosyltransferase | ATP_c + H2O_c + L Methionine c → S Adenosyl L methionine c + H_c + Phosphate_c + PPi_c | cytosol | 2.5.1.6 | RSP_3595 | -
RXN0369_c: S adenosyl L methionine 1 2 diacyl sn glycerol 3 amino 3 carboxypropyltransferase | 1 2 Diacyl sn glycerol c + S Adenosyl L methionine c ⇌ 5 Methylthioadenosine c + CPD0623 | cytosol | - | RSP_0856 | -
RXN0631_c: coproporphyrinogen III S adenosyl L methionine oxidoreductase decarboxylating | 2 S Adenosyl L methionine c + CoproporphyrinogenIII_c + 2 H_c → 2 CO2_c + 2 5 Deoxyadenosine c + 2 L Methionine c + ProtoporphyrinogenIX_c | cytosol | 1.3.99.22 | RSP_0317 or RSP_0699 or RSP_1224 | -
RXN1054_c: S 3 Methyl 2 oxopentanoate dihydrolipoyllysine residue 2 methylpropanoyltransferase lipoyllysine 2 oxidoreductase decarboxylating acceptor 2 methylpropanoylating | 3MOP_c + H_c + Lipoamide_c ⇌ S 2 Methylbutanoyl dihydrolipoamide E c + CO2_c | cytosol | 1.2.4.4 | RSP_1294 | -
RXN1055_c: 2 methylpropanoyl CoA enzyme N6 dihydrolipoyllysine S 2 methylpropanoyltransferase | 2 Methylbutyryl CoA c + Dihydrolipoamide_c ⇌ S 2 Methylbutanoyl dihydrolipoamide E c + CoA_c | cytosol | 2.3.1.168 | unknown gene | -
RXN0589_c: CustomReaction | R 3 Hydroxybutanoyl CoA c ⇌ Poly beta hydroxybutyrate c + CoA_c | cytosol | - | RSP_0382 or RSP_1257 | -
RXN1427_c: CustomReaction | Poly beta hydroxybutyrate c → | cytosol | - | unknown gene | -
RXN0679_c: propanoate CoA ligase AMP forming | ATP_c + CoA_c + Propionate_c → AMP_c + Propionyl CoA c + PPi_c | cytosol | 6.2.1.17 | RSP_1592 or RSP_0579 | -
RXN0678_c: Propanoyl CoA carbon dioxide ligase ADP forming | ATP_c + H2CO3_c + Propionyl CoA c → ADP_c + H_c + D methylmalonyl CoA c + Phosphate_c | cytosol | 6.4.1.3 | RSP_2191 and RSP_2189 | -
RXN0509_c: CustomReaction | ATP_c + Reducedferredoxin_c + H2O_c + H_c → ADP_c + Oxidizedferredoxin_c + H2_c + Phosphate_c | cytosol | - | RSP_0539 and RSP_0540 and RSP_0541 | -
RXN1345_c: acyl acyl carrier protein desaturase | Reducedferredoxin_c + 2 H_c + hexadecanoyl acp c + O2_c ⇌ hexadecenoyl acyl carrier protein c + Oxidizedferredoxin_c + 2 H2O_c | cytosol | - | unknown gene | -
RXN1346_c: acyl acyl carrier protein desaturase | Reducedferredoxin_c + 2 H_c + O2_c + Stearoyl acyl carrier protein c ⇌ CPD1227 + Oxidizedferredoxin_c + 2 H2O_c | cytosol | - | unknown gene | -
RXN0160_c: O Succinyl L homoserine succinate lyase deaminating | H2O_c + O Succinyl L homoserine c → 2 Oxobutyrate c + H_c + NH3_c + Succinate_c | cytosol | 2.5.1.48 | RSP_2917 | -
RXN1035_c: pyruvate 2 oxobutanoate acetaldehydetransferase decarboxylating | 2 Oxobutyrate c + H_c + Pyruvate_c → 2 Aceto 2 hydroxybutanoate c + CO2_c | cytosol | 4.1.3.18 | RSP_2636 and (RSP_2637 or RSP_3284 or RSP_3155) | -
RXN1038_c: S 2 Aceto 2 hydroxybutanoate NADP oxidoreductase isomerizing | 2 Aceto 2 hydroxybutanoate c ⇌ R 3 Hydroxy 3 methyl 2 oxopentanoate c | cytosol | 5.4.99.3 | RSP_1865 | -
RXN1039_c: 2 3 Dihydroxy 3 methylpentanoate NADP oxidoreductase | 2 3 Dihydroxy 3 methylvalerate c + NADP_c ⇌ R 3 Hydroxy 3 methyl 2 oxopentanoate c + H_c + NADPH_c | cytosol | 1.1.1.86 | RSP_1865 | -
RXN0524_c: Pantoate NADP 2 oxidoreductase | NADP_c + Pantoate_c ⇌ 2 Dehydropantoate c + H_c + NADPH_c | cytosol | 1.1.1.169 | RSP_1558 | -
RXN0531_c: ATP pantetheine 4 phosphate adenylyltransferase | ATP_c + H_c + Phosphopantetheine_c ⇌ Dephospho CoA c + PPi_c | cytosol | 2.7.7.3 | RSP_2960 | -
RXN0532_c: ATP dephospho CoA 3 phosphotransferase | ATP_c + Dephospho CoA c → ADP_c + CoA_c + H_c | cytosol | 2.7.1.24 | RSP_1235 | -
RXN0692_c: 3 Oxopropanoate NAD oxidoreductase decarboxylating CoA acetylating | CoA_c + 3 Oxopropanoate c + NAD_c → Acetyl CoA c + CO2_c + NADH_c | cytosol | 1.2.1.18 | RSP_2962 | -
RXN0820_c: Acetyl CoA hydrolase | Acetyl CoA c + H2O_c → Acetate_c + CoA_c + H_c | cytosol | 3.1.2.1 | RSP_0029 | -
RXN0696_c: propanoyl CoA phosphate propanoyltransferase | Phosphate_c + Propionyl CoA c ⇌ CoA_c + Propionyl phosphate c | cytosol | 2.3.1.8 | RSP_4009 or RSP_1255 | -
RXN0828_c: acetyl CoA 3 methyl 2 oxobutanoate C acetyltransferase | 2 Isopropylmalate c + CoA_c + H_c ⇌ 3 Methyl 2 oxobutanoate c + Acetyl CoA c + H2O_c | cytosol | 4.1.3.12 | RSP_2723 | -
RXN1043_c: L Valine 2 oxoglutarate aminotransferase | 2 Oxoglutarate c + L Valine c ⇌ 3 Methyl 2 oxobutanoate c + L Glutamate c | cytosol | 2.6.1.6 | RSP_1140 | -
RXN1443_c: 5 10 Methylenetetrahydrofolate 3 methyl 2 oxobutanoate hydroxymethyltransferase | 3 Methyl 2 oxobutanoate c + H2O_c + 5 10 Methylenetetrahydrofolate c → 2 Dehydropantoate c + Tetrahydrofolate_c | cytosol | 2.1.2.11 | RSP_1756 | -
RXN0396_c: O Phospho 4 hydroxy L threonine 2 oxoglutarate aminotransferase | 2 Oxoglutarate c + 4 Phosphonooxy threonine c ⇌ L Glutamate c + 2 Oxo 3 hydroxy 4 phosphobutanoate c | cytosol | 2.6.1.52 | RSP_1351 | -
RXN0438_c: 5 Amino 2 oxopentanoate 2 oxoglutarate aminotransferase | 2 Oxoglutarate c + L histidinol phosphate c ⇌ L Glutamate c + imidazole acetol phosphate c | cytosol | 2.6.1.9 | RSP_2284 | -
RXN0700_c: 5 phosphoribosylamine diphosphate phospho alpha D ribosyltransferase | L Glutamate c + PPi_c + 5 Phosphoribosylamine c ⇌ L Glutamine c + H2O_c + PRPP_c | cytosol | 2.4.2.14 | RSP_2454 | -
RXN0436_c: Imidazole glycerol 3 phosphate synthase | L Glutamine c + phosphoribulosylformimino AICAR phosphate c → AICAR_c + D erythro imidazol glycerol phosphate c + L Glutamate c + H_c | cytosol | - | RSP_2242 and RSP_2245 | -
RXN0713_c: 1 5 Phosphoribosyl 5 amino 4 imidazolecarboxamide pyrophosphate phosphoribosyltransferase | AICAR_c + H_c + PPi_c ⇌ 5 Amino 4 imidazolecarboxyamide c + PRPP_c | cytosol | 2.4.2.7 | RSP_1836 | -
RXN0601_c: N 5 Phospho D ribosylanthranilate pyrophosphate | PPi_c + N 5 phosphoribosyl anthranilate c ⇌ Anthranilate_c + PRPP_c | cytosol | 2.4.2.18 | RSP_2001 | -
RXN0733_c: IMP diphosphate phospho D ribosyltransferase | IMP_c + PPi_c ⇌ HYXN_c + PRPP_c | cytosol | 2.4.2.8 | RSP_2786 | -
RXN0723_c: inosine phosphate alpha D ribosyltransferase | Inosine_c + Phosphate_c ⇌ HYXN_c + Ribose 1 phosphate c | cytosol | 2.4.2.15 | RSP_2207 | -
RXN0731_c: Inosine_ribohydrolase | H2O_c + Inosine_c ⇌ HYXN_c + D Ribose c | cytosol | 3.2.2.8 | RSP_2914 | -
RXN0563_c: ATP D ribose 5 phosphotransferase | ATP_c + D Ribose c → ADP_c + H_c + ribose 5 phosphate c | cytosol | 2.7.1.15 | RSP_1216 or RSP_3738 or RSP_3692 | -
RXN0537_c: 2 Dehydro 3 deoxy D gluconate NAD 5 oxidoreductase | 2 keto 3 deoxygluconate c + NAD_c ⇌ 2 5 Diketo 3 deoxy D gluconate c + H_c + NADH_c | cytosol | 1.1.1.125 | RSP_0481 | -
RXN0536_c: 5 Dehydro 4 deoxy D glucuronate ketol isomerase | 5 Dehydro 4 deoxy D glucuronate c ⇌ 2 5 Diketo 3 deoxy D gluconate c | cytosol | 5.3.1.17 | RSP_0482 | -
RXN0543_c: D Mannonate NAD 5 oxidoreductase | D Mannonate c + NAD_c ⇌ D Fructuronate c + H_c + NADH_c | cytosol | 1.1.1.57 | RSP_0480 | -
RXN0539_c: D glucuronate aldose ketose isomerase | Glucuronate_c ⇌ D Fructuronate c | cytosol | 5.3.1.12 | RSP_0488 | -
RXN0548_c: Ribitol NAD 2 oxidoreductase | Ribitol + NAD_c ⇌ H_c + NADH_c + D Ribulose c | cytosol | 1.1.1.56 | RSP_3704 | -